A KEGG organism pathway
Organism: Streptococcus agalactiae COH1 (Prokaryotes > Bacteria > Bacilli > Streptococcus)
Derived from the reference map by orthology, which does not show that the pathway is active here.

Reaction sequence 1
1. L-Serine <=> O-Acetyl-L-serine. L-Serine + Acetyl-CoA <=> O-Acetyl-L-serine + CoA (R00586, EC 2.3.1.30). Catalysed by serine O-acetyltransferase: GBSCOH1_0204.
2. O-Acetyl-L-serine + Hydrogen sulfide => L-Cysteine. O-Acetyl-L-serine + Hydrogen sulfide <=> L-Cysteine + Acetate (R00897, EC 2.5.1.47). Catalysed by cysteine synthase: GBSCOH1_0315.

Reaction sequence 2 (genes listed for only part of it)
1. L-Aspartate => 4-Phospho-L-aspartate. ATP + L-Aspartate <=> ADP + 4-Phospho-L-aspartate (R00480, EC 2.7.2.4). Catalysed by aspartate kinase: GBSCOH1_0320.
2. 4-Phospho-L-aspartate => L-Aspartate 4-semialdehyde. L-Aspartate 4-semialdehyde + Orthophosphate + NADP+ <=> 4-Phospho-L-aspartate + NADPH + H+ (R02291, EC 1.2.1.11). Catalysed by aspartate-semialdehyde dehydrogenase: GBSCOH1_0961.
3. L-Aspartate 4-semialdehyde <=> L-Homoserine. L-Homoserine + NAD+ <=> L-Aspartate 4-semialdehyde + NADH + H+ (R01773, EC 1.1.1.3). Catalysed by homoserine dehydrogenase: GBSCOH1_1026. Alternatively: L-Homoserine + NADP+ <=> L-Aspartate 4-semialdehyde + NADPH + H+ (R01775, EC 1.1.1.3). Catalysed by homoserine dehydrogenase: GBSCOH1_1026.
4. L-Homoserine <=> O-Succinyl-L-homoserine. Reaction R01777. No gene is listed for this step.
5. O-Succinyl-L-homoserine => L-Cystathionine. Reaction R03260. No gene is listed for this step.
6. From the product of step 3: L-Homoserine => O-Phospho-L-homoserine. ATP + L-Homoserine <=> ADP + O-Phospho-L-homoserine (R01771, EC 2.7.1.39). Catalysed by homoserine kinase: GBSCOH1_1025.
7. O-Phospho-L-homoserine => L-Cystathionine. Reaction R13363. No gene is listed for this step.
8. L-Cystathionine => L-Homocysteine. L-Cystathionine + H2O <=> L-Homocysteine + Ammonia + Pyruvate (R01286, EC 4.4.1.13). Catalysed by cysteine-S-conjugate beta-lyase: GBSCOH1_1437.
9. L-Homocysteine => L-Methionine. 5-Methyltetrahydrofolate + L-Homocysteine <=> Tetrahydrofolate + L-Methionine (R00946, EC 2.1.1.13). Catalysed by methionine synthase / methylenetetrahydrofolate reductase (NADH): GBSCOH1_1849. Alternatively: 5-Methyltetrahydropteroyltri-L-glutamate + L-Homocysteine <=> Tetrahydropteroyltri-L-glutamate + L-Methionine (R04405, EC 2.1.1.14). Catalysed by 5-methyltetrahydropteroyltriglutamate--homocysteine methyltransferase: GBSCOH1_1850.

Reaction sequence 3 (genes listed for only part of it)
1. L-Methionine => S-Adenosyl-L-methionine. Orthophosphate + Diphosphate + S-Adenosyl-L-methionine <=> ATP + L-Methionine + H2O (R00177, EC 2.5.1.6). Catalysed by S-adenosylmethionine synthetase: GBSCOH1_0756.
2. S-Adenosyl-L-methionine => S-Adenosyl-L-homocysteine. Reaction R10404. No gene is listed for this step.
3. S-Adenosyl-L-homocysteine => S-Ribosyl-L-homocysteine. S-Adenosyl-L-homocysteine + H2O <=> S-Ribosyl-L-homocysteine + Adenine (R00194, EC 3.2.2.9). Catalysed by adenosylhomocysteine nucleosidase: GBSCOH1_1392.
4. S-Ribosyl-L-homocysteine => L-Homocysteine. S-Ribosyl-L-homocysteine <=> (S)-4,5-Dihydroxypentane-2,3-dione + L-Homocysteine (R01291, EC 4.4.1.21). Catalysed by S-ribosylhomocysteine lyase: GBSCOH1_0287.
5. L-Homocysteine => L-Cystathionine. Reaction R10305. No gene is listed for this step.
6. L-Cystathionine <=> L-Cysteine. Reaction R01001. No gene is listed for this step.

Further reactions
* 5'-Methylthioadenosine => 5-Methylthio-D-ribose. 5'-Methylthioadenosine + H2O <=> Adenine + 5-Methylthio-D-ribose (R01401, EC 3.2.2.9). Catalysed by adenosylhomocysteine nucleosidase: GBSCOH1_1392.
* S-Adenosyl-L-methionine => S-Adenosyl-L-homocysteine. S-Adenosyl-L-methionine + DNA cytosine <=> S-Adenosyl-L-homocysteine + 5-Methylcytosine in DNA (R04858, EC 2.1.1.37). Catalysed by DNA (cytosine-5)-methyltransferase 1: GBSCOH1_1162.
* L-Homocysteine => L-Methionine. S-Methyl-L-methionine + L-Homocysteine <=> 2 L-Methionine (R11063, EC 2.1.1.10). Catalysed by homocysteine S-methyltransferase: GBSCOH1_1166.
* 2-Oxobutanoate <=> (S)-2-Aminobutanoate. (S)-2-Aminobutanoate + 2-Oxoglutarate <=> 2-Oxobutanoate + L-Glutamate (R10991, EC 2.6.1.42). Catalysed by branched-chain amino acid aminotransferase: GBSCOH1_1058.
* (S)-2-Aminobutanoate => gamma-L-Glutamyl-L-2-aminobutyrate. ATP + L-Glutamate + (S)-2-Aminobutanoate <=> ADP + Orthophosphate + gamma-L-Glutamyl-L-2-aminobutyrate (R10993, EC 6.3.2.2). Catalysed by glutamate---cysteine ligase: GBSCOH1_1668.
* L-Cysteine <=> Pyruvate. L-Cysteine + H2O <=> Hydrogen sulfide + Pyruvate + Ammonia (R00782, EC 4.4.1.13). Catalysed by cysteine-S-conjugate beta-lyase: GBSCOH1_1437.
* Mercaptopyruvate => 3-Mercaptolactate. 3-Mercaptolactate + NAD+ <=> Mercaptopyruvate + NADH + H+ (R03104, EC 1.1.1.27). Catalysed by L-lactate dehydrogenase: GBSCOH1_0129, GBSCOH1_0858.
* L-Cystine => Thiocysteine. L-Cystine + H2O <=> Pyruvate + Ammonia + Thiocysteine (R02408, EC 4.4.1.13). Catalysed by cysteine-S-conjugate beta-lyase: GBSCOH1_1437.
* L-Serine => Dehydroalanine. L-Serine <=> Dehydroalanine + H2O (R00590, EC 4.3.1.17). Catalysed by L-serine dehydratase: GBSCOH1_1971, GBSCOH1_1972.
* O-Phospho-L-serine <=> 3-Phosphonooxypyruvate. O-Phospho-L-serine + 2-Oxoglutarate <=> 3-Phosphonooxypyruvate + L-Glutamate (R04173, EC 2.6.1.52). Catalysed by phosphoserine aminotransferase: GBSCOH1_1422.
* 3-Phosphonooxypyruvate <=> 3-Phospho-D-glycerate. 3-Phospho-D-glycerate + NAD+ <=> 3-Phosphonooxypyruvate + NADH + H+ (R01513, EC 1.1.1.95). Catalysed by D-3-phosphoglycerate dehydrogenase / 2-oxoglutarate reductase: GBSCOH1_1419.
* O-Phospho-L-serine => L-Cysteine. O-Phospho-L-serine + Hydrogen sulfide <=> L-Cysteine + Orthophosphate (R07274, EC 2.5.1.47). Catalysed by cysteine synthase: GBSCOH1_0315.
* L-Methionine S-oxide => L-Methionine. L-Methionine + Thioredoxin disulfide + H2O <=> L-Methionine S-oxide + Thioredoxin (R02025, EC 1.8.4.14). Catalysed by L-methionine (R)-S-oxide reductase: GBSCOH1_0752.

The pathway described above: Cysteine and methionine metabolism - Streptococcus agalactiae COH1
KEGG pathway sagt00270
Class: Metabolism > Amino acid metabolism

Modules complete in this genome
* Cysteine biosynthesis, serine => cysteine (M00021)
